Galactose metabolism in Klebsiella pneumoniae UHKPC57
Subsystem of AGORA2 Klebsiella pneumoniae UHKPC57, a genome-scale metabolic model of Klebsiella pneumoniae UHKPC57, version 2.01. It holds 12 reactions and 25 genes.
Reactions are grouped by the subsystem they have in other AGORA2 strains.

reaction | equation | compartment | EC | gene rule | PMID
GAL6PI: galactose-6-phosphate isomerase | 6-Phospho-D-galactose ⇌ D-Tagatose 6-phosphate | cytoplasm | 5.3.1.26 | HK60_RS0127390 or WP_002888357.1 | -
GALCTND: galactonate dehydratase | D-Galactonate → 2-Dehydro-3-deoxy-D-galactonate + H2O | cytoplasm | 4.2.1.6 | HK60_RS09885 or HK60_RS09885 | -
DDGALK: 2-dehydro-3-deoxygalactonokinase | 2-Dehydro-3-deoxy-D-galactonate + ATP → 2-Dehydro-3-deoxy-D-galactonate 6-phosphate + ADP + H+ | cytoplasm | 2.7.1.58 | HK60_RS19450 or HK60_RS09895 | -
DDPGALA: 2-dehydro-3-deoxy-6-phosphogalactonate aldolase | 2-Dehydro-3-deoxy-D-galactonate 6-phosphate ⇌ Glyceraldehyde 3-phosphate + Pyruvate | cytoplasm | 4.1.2.21 | HK60_RS09890 or HK60_RS19455 or HK60_RS12710 | -
KLGH: 3-Ketolactose galactohydrolase | 3-Ketolactose + H2O ⇌ 3-Keto-beta-D-galactose + beta D-glucose | cytoplasm | - | HK60_RS17515 or HK60_RS07660 or HK60_RS16630 or HK60_RS07510 or WP_004210661.1 or WP_020325192.1 | -
LACZ: b-galactosidase | H2O + Lactose → D-Galactose + D-glucose | cytoplasm | 3.2.1.23 | WP_020325192.1 or HK60_RS07510 or WP_004210661.1 or HK60_RS16630 or HK60_RS07660 or HK60_RS17515 or WP_004210661.1 or HK60_RS07510 or WP_020325192.1 or HK60_RS17515 or HK60_RS07660 or HK60_RS16630 | -
GALK: Galactokinase | ATP + D-Galactose → ADP + D-galactopyranose 1-phosphate + H+ | cytoplasm | 2.7.1.6 | HK60_RS21680 or WP_031280663.1 | -
GALT: Galactose-1-Phosphate Uridylyltransferase | D-galactopyranose 1-phosphate + H+ + UTP ⇌ Diphosphate + UDP-D-galactose(2-) | cytoplasm | 2.7.7.10, 2.7.7.64 | WP_002895147.1 or HK60_RS21675 | -
UDPG4E: UDPglucose 4-Epimerase | UDPglucose ⇌ UDP-D-galactose(2-) | cytoplasm | 5.1.3.2 | WP_002895150.1 or HK60_RS21670 | -
UGLT: UDPglucose-Hexose-1-Phosphate Uridylyltransferase | D-galactopyranose 1-phosphate + UDPglucose ⇌ D-Glucose 1-phosphate + UDP-D-galactose(2-) | cytoplasm | 2.7.7.12 | - | -
GALU: UTP-Glucose-1-Phosphate Uridylyltransferase | D-Glucose 1-phosphate + H+ + UTP ⇌ Diphosphate + UDPglucose | cytoplasm | 2.7.7.9 | WP_002910105.1 or WP_001055540.1 or HK60_RS25475 or HK60_RS11335 | -
LHAH: 1,4-Lactone hydroxyacylhydrolase | 1,4-Lactone + H2O ⇌ 4-Hydroxyacid + H+ | cytoplasm | - | WP_002889433.1 | -

Genes: HK60_RS19450, HK60_RS09895, HK60_RS09890, HK60_RS19455, HK60_RS12710, HK60_RS0127390, WP_002888357.1, HK60_RS09885, HK60_RS21680, WP_031280663.1, WP_002895147.1, HK60_RS21675, WP_002910105.1, WP_001055540.1, HK60_RS25475, HK60_RS11335, HK60_RS17515, HK60_RS07660, HK60_RS16630, HK60_RS07510, WP_004210661.1, WP_020325192.1, WP_002889433.1, WP_002895150.1, HK60_RS21670